Unassigned in Helicobacter pylori GAMchJs114i
Subsystem of AGORA2 Helicobacter pylori GAMchJs114i, a genome-scale metabolic model of Helicobacter pylori GAMchJs114i, version 2.01. It holds 4 reactions and 3 genes.
Reactions are grouped by the subsystem they have in other AGORA2 strains.

1. Propanoate:CoA ligase (AMP-forming) irreversible (r0318i)
   ATP + H+ + Propionate -> Propinol adenylate + Diphosphate  (cytoplasm)
   Genes: HMPREF1432_RS07310 or WP_001973525.1

2. Propinol Adenylate:Coa Ligase (AMP-Forming) Ec:6.2.1.17 Ec:6.2.1.1 (r0220)
   Propinol adenylate + CoA <-> AMP + H+ + Propanoyl-CoA  (cytoplasm)
   Genes: HMPREF1432_RS07310 or WP_001973525.1
   MetaNetX MNXR5630

3. Isocitrate:NADP+ Oxidoreductase (Decarboxylating) Ec:1.1.1.42 (r0422)
   Isocitrate + NADP+ <-> oxalatosuccinate(3-) + H+ + NADPH  (cytoplasm)
   Genes: HMPREF1432_RS08540
   KEGG R01899; MetaNetX MNXR105340

4. Oxalosuccinate:NADP+ Oxidoreductase (Decarboxylating) Ec:1.1.1.42 (r0082)
   oxalatosuccinate(3-) + H+ -> 2-Oxoglutarate + CO2  (cytoplasm)
   Genes: HMPREF1432_RS08540
   KEGG R00268; MetaNetX MNXR105305

Genes: HMPREF1432_RS08540, HMPREF1432_RS07310, WP_001973525.1